Path2Models BMID000000141815: Reactions with no subsystem (part 1 of 2)
Organism: Methanothermococcus okinawensis (strain DSM 14208 / JCM 11175 / IH1)
266 reactions and 261 genes.

1. hydrogen:ferredoxin oxidoreductase, EC 1.12.7.2, 1.12.99.-
   2 H(+) + reduced ferredoxin <=> oxidized ferredoxin + H2  (intracellular)
   Genes: METOK_RS00155 or ehbP or METOK_RS04340 or METOK_RS04345 or METOK_RS04510 or METOK_RS06170 or ehbF or METOK_RS06185 or METOK_RS06190 or METOK_RS06195 or METOK_RS06200 or METOK_RS06205 or METOK_RS06210 or METOK_RS06215 or METOK_RS07065 or METOK_RS07315 or ehaA or ehaB or METOK_RS05335 or METOK_RS05340 or METOK_RS05345 or METOK_RS05350 or METOK_RS05355 or METOK_RS05360 or METOK_RS05365 or METOK_RS05370 or METOK_RS05375 or METOK_RS05380 or METOK_RS05385 or METOK_RS05390 or METOK_RS05395 or METOK_RS05400 or METOK_RS00890 or METOK_RS00900 or vhuA or METOK_RS00895 or vhuG

2. MNXR61897_i, EC 2.1.1.-
   2 H(+) + CoA + CO(2) + 2 reduced ferredoxin + 5-methyltetrahydrosarcinapterin(4-) <=> 5,6,7,8-tetrahydrosarcinapterin + 2 oxidized ferredoxin + H2O + acetyl-CoA(4-)  (intracellular)
   Genes: MetaCyc_GHB9_141_MONOMER

3. Tetrahydrosarcinapterin + Acetyl-CoA <=> 5-Methyl-H4SPT + CoA + CO, EC 2.3.1.-
   5,6,7,8-tetrahydrosarcinapterin + acetyl-CoA(4-) <=> 5-methyltetrahydrosarcinapterin(4-) + CoA + carbon monoxide(1+)  (intracellular)
   Genes: cdhD or acsC or cdhC or acsB or METOK_RS03805 or cdhA or METOK_RS04790

4. MNXR62040_i, EC 2.1.1.-
   5,6,7,8-tetrahydrosarcinapterin + methyl-CoM(1-) <=> 5-methyltetrahydrosarcinapterin(4-) + coenzyme M  (intracellular)

5. MNXR62710_i, EC 2.1.1.245
   5,6,7,8-tetrahydrosarcinapterin + a [methyl-Co(III) corrinoid Fe-S protein] <=> 5-methyltetrahydrosarcinapterin(4-) + a [Co(I) corrinoid Fe-S protein]  (intracellular)
   Genes: MetaCyc_GHB9_141_MONOMER

6. MNXR61853_i, EC 2.3.1.169
   CoA + a [methyl-Co(III) corrinoid Fe-S protein] + carbon monoxide <=> acetyl-CoA(4-) + a [Co(I) corrinoid Fe-S protein]  (intracellular)
   Genes: MetaCyc_GHB9_141_MONOMER or MetaCyc_GHB9_774_MONOMER or MetaCyc_GHB9_770_MONOMER or MetaCyc_GHB9_771_MONOMER

7. MNXR20546_i, EC 2.1.1.258
   5-methyltetrahydrofolate(2-) + a [Co(I) corrinoid Fe-S protein] <=> (6S)-5,6,7,8-tetrahydrofolate + a [methyl-Co(III) corrinoid Fe-S protein]  (intracellular)

8. R09093
   (6R)-5,10-methylenetetrahydrofolate + H2O <=> formaldehyde + (6S)-5,6,7,8-tetrahydrofolate  (intracellular)

9. pyruvate:NAD+ 2-oxidoreductase (CoA-acetylating), EC 1.2.1.-, 1.2.1.51, 1.2.4.1, 1.8.1.4, 2.3.1.12
   CoA + pyruvate + NAD(+) <=> NADH(2-) + CO(2) + acetyl-CoA(4-)  (intracellular)
   Genes: porB or porA or porD or METOK_RS04810 or METOK_RS05085

10. MNXR61978_i, EC 2.3.1.48
   acetyl-CoA(4-) + MNXM94345_i <=> an acetylated histone + CoA  (intracellular)
   Genes: MetaCyc_GHB9_228_MONOMER

11. MNXR24111_i, EC 2.3.1.12
   CoA + a [pyruvate dehydrogenase E2 protein] N6-S-acetyldihydrolipoyl-L-lysine <=> a [pyruvate dehydrogenase E2 protein] N6-dihydrolipoyl-L-lysine + acetyl-CoA(4-)  (intracellular)

12. MNXR24110_i, EC 1.8.1.4
   H(+) + NADH(2-) + a [pyruvate dehydrogenase E2 protein] N6-lipoyl-L-lysine <=> a [pyruvate dehydrogenase E2 protein] N6-dihydrolipoyl-L-lysine + NAD(+)  (intracellular)

13. 2-Oxoglutarate dehydrogenase complex, EC 1.2.1.52, 1.2.4.2, 1.8.1.4, 2.3.1.61
   CoA + 2-oxoglutarate + NAD(+) <=> NADH(2-) + CO(2) + succinyl-CoA(5-)  (intracellular)
   Genes: METOK_RS00730 or METOK_RS00735 or METOK_RS03725 or METOK_RS04180 or METOK_RS05085

14. 2-oxoglutarate:[dihydrolipoyllysine-residue succinyltransferase]-lipoyllysine 2-oxidoreductase (decarboxylating, acceptor-succinylating), EC 1.2.4.2
   2 H(+) + 2-oxoglutarate + Enzyme N6-(lipoyl)lysine <=> CO(2) + [Dihydrolipoyllysine-residue succinyltransferase] S-succinyldihydrolipoyllysine  (intracellular)
   Genes: METOK_RS00730 or METOK_RS00735 or METOK_RS03725 or METOK_RS04180 or METOK_RS05085

15. R09094
   H(+) + formate <=> CO(2) + H2  (intracellular)
   Genes: METOK_RS08945 or METOK_RS00925 or fdhF or METOK_RS06250 or MetaCyc_GHB9_1264_MONOMER

16. (1R,2S)-1-hydroxybutane-1,2,4-tricarboxylate:NAD+ oxidoreductase (decarboxylating), EC 1.1.1.87
   H(+) + oxalo-glutarate <=> CO(2) + 2-oxoadipate(2-)  (intracellular)
   Genes: aksF

17. RXN-13158.c, EC 1.1.1.85
   NAD(+) + (2R,3S)-3-isopropylmalate(2-) <=> NADH(2-) + CO(2) + 4-methyl-2-oxopentanoate  (intracellular)
   Genes: METOK_RS04070

18. MNXR63289_i
   H(+) + 2-acetyllactate + an oxidized electron acceptor <=> CO(2) + butane-2,3-dione + AH2  (intracellular)

19. succinate:acceptor oxidoreductase, EC 1.3.99.1
   AH2 + fumarate(2-) <=> succinate(2-) + an oxidized electron acceptor  (intracellular)
   Genes: tfrA or tfrB or MetaCyc_GHB9_1391_MONOMER

20. ammonia:acceptor oxidoreductase, EC 1.7.99.1
   AH2 + hydroxylamine <=> NH4(+) + H2O + an oxidized electron acceptor  (intracellular)
   Genes: MetaCyc_GHB9_652_MONOMER

21. NADH:acceptor oxidoreductase, EC 1.6.99.3, 1.6.99.5
   H(+) + NADH(2-) + an oxidized electron acceptor <=> AH2 + NAD(+)  (intracellular)
   Genes: MetaCyc_GHB9_30_MONOMER or MetaCyc_GHB9_339_MONOMER or MetaCyc_GHB9_342_MONOMER or MetaCyc_GHB9_1096_MONOMER or MetaCyc_GHB9_1251_MONOMER

22. MNXR62000_i
   pyruvate + AH2 <=> (S)-lactate + an oxidized electron acceptor  (intracellular)

23. MNXR62090_i
   H(+) + AH2 + 2-(sulfomethyl)thiazolidine-4-carboxylate <=> sulfoethylcysteine + an oxidized electron acceptor  (intracellular)

24. MNXR58298_i, EC 1.2.99.2
   H2O + carbon monoxide + an oxidized electron acceptor <=> CO(2) + AH2  (intracellular)
   Genes: MetaCyc_GHB9_775_MONOMER

25. MNXR62132_i
   2 H(+) + 5,6,7,8-tetrahydromethanopterin(3-) + 2 an oxidized electron acceptor <=> 2 AH2 + dihydromethanopterin  (intracellular)

26. MNXR20802_i
   2 S-adenosyl-L-homocysteine + dihydromethanopterin <=> demethylated 7,8-dihydromethanopterin + 2 S-adenosyl-L-methionine  (intracellular)

27. MNXR20790_i
   diphosphate(3-) + demethylated 7,8-dihydromethanopterin <=> 7,8-H2pterin-6-ylmethyl-l-(4-aminophenyl)-1-deoxy-5-[1-α -D- ribofuranosyl triphosphate]-D-ribitol + (R)-2-hydroxyglutarate  (intracellular)

28. MNXR20789_i
   7,8-H2pterin-6-ylmethyl-l-(4-aminophenyl)-1-deoxy-5-[1-α -D- ribofuranosyl 5-phosphate]-D-ribitol + ATP <=> 7,8-H2pterin-6-ylmethyl-l-(4-aminophenyl)-1-deoxy-5-[1-α -D- ribofuranosyl triphosphate]-D-ribitol + AMP  (intracellular)

29. MNXR49457_i
   H(+) + 5'-S-methyl-5'-thioadenosine + 2-(3-carboxy-3-aminopropyl)-L-histidine in eEF-2 <=> S-adenosyl-L-methionine + an L-histidine in eEF-2  (intracellular)

30. MNXR62590_i
   H(+) + N2-dimethylguanine10 in tRNA + S-adenosyl-L-homocysteine <=> S-adenosyl-L-methionine + an N2-methylguanine10 in tRNA  (intracellular)
   Genes: MetaCyc_GHB9_917_MONOMER

31. MNXR57538_i, EC 2.1.1.214
   H(+) + S-adenosyl-L-homocysteine + an N2-methylguanine10 in tRNA <=> S-adenosyl-L-methionine + a guanine10 in tRNA  (intracellular)

32. MNXR57535_i, EC 2.1.1.213
   2 H(+) + N2-dimethylguanine10 in tRNA + 2 S-adenosyl-L-homocysteine <=> 2 S-adenosyl-L-methionine + a guanine10 in tRNA  (intracellular)
   Genes: MetaCyc_GHB9_917_MONOMER

33. MNXR62494_i, EC 2.1.1.206
   H(+) + a 2-O-methylcytidine56 in tRNA + S-adenosyl-L-homocysteine <=> S-adenosyl-L-methionine + a cytidine 56 in tRNA  (intracellular)
   Genes: MetaCyc_GHB9_821_MONOMER

34. MNXR21426_i, EC 2.1.1.98
   H(+) + S-adenosyl-L-homocysteine + 2-[3-carboxy-3-(dimethylammonio)propyl]-L-histidine in eEF-2 <=> S-adenosyl-L-methionine + 2-[3-carboxy-3-(methylammonio)propyl]-L-histidine in eEF-2  (intracellular)
   Genes: MetaCyc_GHB9_33_MONOMER

35. MNXR37393_i, EC 2.1.1.98
   H(+) + S-adenosyl-L-homocysteine + 2-[3-carboxy-3-(methylammonio)propyl]-L-histidine in eEF-2 <=> S-adenosyl-L-methionine + 2-(3-carboxy-3-aminopropyl)-L-histidine in eEF-2  (intracellular)
   Genes: MetaCyc_GHB9_33_MONOMER

36. MNXR21425_i, EC 2.1.1.98
   H(+) + diphthine in eEF-2 + S-adenosyl-L-homocysteine <=> S-adenosyl-L-methionine + 2-[3-carboxy-3-(dimethylammonio)propyl]-L-histidine in eEF-2  (intracellular)
   Genes: MetaCyc_GHB9_33_MONOMER

37. MNXR710_i, EC 2.1.1.163
   H(+) + S-adenosyl-L-homocysteine + menaquinol-8 <=> S-adenosyl-L-methionine + 2-demethylmenaquinol-8  (intracellular)
   Genes: MetaCyc_GHB9_625_MONOMER

38. MNXR20781_i, EC 1.97.1.-
   S-adenosyl-L-methionine + an inactive ribonucleoside triphosphate reductase <=> an active ribonucleoside triphosphate reductase + 5'-deoxyadenosine + L-methionine zwitterion  (intracellular)
   Genes: MetaCyc_GHB9_333_MONOMER

39. MNXR57577_i, EC 4.1.99.17
   3 H(+) + 5'-deoxyadenosine + formate + L-methionine zwitterion + 4-amino-2-methyl-5-phosphonatomethylpyrimidine(2-) + carbon monoxide <=> S-adenosyl-L-methionine + 5-amino-1-(5-phosphonato-D-ribosyl)imidazol-3-ium  (intracellular)
   Genes: MetaCyc_GHB9_91_MONOMER

40. MNXR9218_i, EC 2.1.1.195
   2 H(+) + S-adenosyl-L-homocysteine + cobalt-precorrin-6A <=> S-adenosyl-L-methionine + cobalt-precorrin-5B  (intracellular)
   Genes: MetaCyc_GHB9_11_MONOMER

41. MNXR9226_i, EC 3.7.1.12
   H2O + cobalt-precorrin-5A <=> H(+) + cobalt-precorrin-5B + acetaldehyde  (intracellular)
   Genes: MetaCyc_GHB9_8_MONOMER

42. MNXR9219_i, EC 2.1.1.196
   2 H(+) + S-adenosyl-L-methionine + cobalt-precorrin-7 <=> CO(2) + S-adenosyl-L-homocysteine + cobalt-precorrin-8x  (intracellular)
   Genes: MetaCyc_GHB9_1108_MONOMER

43. MNXR37818_i
   cobalt-precorrin-8x <=> cobyrinate  (intracellular)
   Genes: MetaCyc_GHB9_1528_MONOMER

44. MNXR63614_i, EC 6.3.5.11
   2 H2O + 2 ATP + 2 L-glutamine zwitterion + cobyrinate <=> 3 H(+) + 2 ADP + 2 L-glutamate + 2 phosphate + cob(II)yrinic acid a,c diamide(4-)  (intracellular)
   Genes: MetaCyc_GHB9_60_MONOMER or MetaCyc_GHB9_1406_MONOMER or MetaCyc_GHB9_1605_MONOMER

45. MNXR62101_i, EC 1.16.8.1
   3 H(+) + flavin mononucleotide + 2 cob(I)yrinate a,c-diamide <=> FMNH2 + 2 cob(II)yrinic acid a,c diamide(4-)  (intracellular)

46. MNXR23444_i, EC 1.14.99.40
   H(+) + NADH(2-) + FMNH2 + dioxygen <=> 5,6-dimethylbenzimidazole + D-erythrose 4-phosphate(2-) + unknown + NAD(+)  (intracellular)

47. (1R,2S)-1-hydroxybutane-1,2,4-tricarboxylate:NAD+ oxidoreductase (decarboxylating), EC 1.1.1.155, 1.1.1.87
   H(+) + NADH(2-) + oxalo-glutarate <=> NAD(+) + (1R,2S)-homoisocitrate  (intracellular)
   Genes: aksF

48. (R)-2-hydroxybutane-1,2,4-tricarboxylate hydro-lyase [(1R,2S)-1-hydroxybutane-1,2,4-tricarboxylate-forming], EC 4.2.1.114
   (1R,2S)-homoisocitrate <=> (2R)-homocitrate  (intracellular)
   Genes: hacA or hacB

49. L-Histidinol:NAD+ oxidoreductase, EC 1.1.1.23
   3 H(+) + 2 NADH(2-) + L-histidine zwitterion <=> L-histidinol(1+) + H2O + 2 NAD(+)  (intracellular)
   Genes: hisD or MetaCyc_GHB9_1319_MONOMER

50. MNXR63378_i
   NADH(2-) + CO(2) + 2-oxobutanoate <=> β-methyl-D-malate + NAD(+)  (intracellular)
   Genes: MetaCyc_GHB9_827_MONOMER

51. [eIF5A-precursor]-deoxyhypusine:NAD+ oxidoreductase, EC 2.5.1.46
   H(+) + NADH(2-) + an [eIF5A-precursor]-N-(4-aminobutylidene)-lysine <=> an [eIF5A-precursor]-deoxyhypusine + NAD(+)  (intracellular)
   Genes: MetaCyc_GHB9_1546_MONOMER

52. MNXR19533_i, EC 2.5.1.46
   H(+) + an [eIF5A-precursor]-deoxyhypusine + propane-1,3-diamine <=> spermidine(3+) + an [eIF5A-precursor]-lysine  (intracellular)
   Genes: MetaCyc_GHB9_1546_MONOMER

53. MNXR62977_i
   an [eIF5A-precursor]-lysine + a [protein]-N-(4-aminobutylidene)-lysine <=> a [protein]-L-lysine + an [eIF5A-precursor]-N-(4-aminobutylidene)-lysine  (intracellular)
   Genes: MetaCyc_GHB9_1546_MONOMER

54. MNXR62976_i
   H(+) + propane-1,3-diamine + a [protein]-N-(4-aminobutylidene)-lysine <=> N-[(E)-4-ammoniobutylidene]propane-1,3-diaminium + a [protein]-L-lysine  (intracellular)
   Genes: MetaCyc_GHB9_1546_MONOMER

55. spermidine:NAD+ oxidoreductase, EC 2.5.1.46
   H(+) + NADH(2-) + N-[(E)-4-ammoniobutylidene]propane-1,3-diaminium <=> spermidine(3+) + NAD(+)  (intracellular)
   Genes: MetaCyc_GHB9_1546_MONOMER

56. MNXR37261_i, EC 1.14.13.83
   H2O + NAD(+) + precorrin-3B <=> H(+) + NADH(2-) + precorrin-3A(7-) + dioxygen  (intracellular)

57. MNXR22349_i
   NADH(2-) + H2O <=> (6R)-6beta-hydroxy-1,4,5,6-tetrahydronicotinamide adenine dinucleotide  (intracellular)

58. MNXR22348_i
   NADH(2-) + H2O <=> (6S)-6beta-hydroxy-1,4,5,6-tetrahydronicotinamide adenine dinucleotide  (intracellular)

59. MNXR61936_i, EC 1.3.1.76
   2 H(+) + NADH(2-) + sirohydrochlorin <=> H(+) + precorrin-2(7-) + NAD(+)  (intracellular)
   Genes: MetaCyc_GHB9_1011_MONOMER

60. MNXR63613_i, EC 4.99.1.3
   4 H(+) + cobalt-precorrin-2 <=> precorrin-2(7-) + Co(2+)  (intracellular)
   Genes: MetaCyc_GHB9_671_MONOMER

61. MNXR4115_i, EC 2.1.1.130
   H(+) + precorrin-3A(7-) + S-adenosyl-L-homocysteine <=> S-adenosyl-L-methionine + precorrin-2(7-)  (intracellular)

62. MNXR6043_i, EC 2.1.1.107
   S-adenosyl-L-homocysteine + precorrin-2(7-) <=> S-adenosyl-L-methionine + precorrin-1(8-)  (intracellular)
   Genes: MetaCyc_GHB9_1321_MONOMER

63. S-adenosyl-L-methionine:uroporphyrinogen-III C-methyltransferase, EC 2.1.1.107
   H(+) + S-adenosyl-L-homocysteine + precorrin-1(8-) <=> S-adenosyl-L-methionine + uroporphyrinogen III(8-)  (intracellular)
   Genes: MetaCyc_GHB9_1011_MONOMER or MetaCyc_GHB9_1321_MONOMER

64. MNXR17541_i, EC 2.1.1.-
   H(+) + S-adenosyl-L-homocysteine + cobalt-precorrin-7 <=> S-adenosyl-L-methionine + cobalt-precorrin-6B  (intracellular)
   Genes: MetaCyc_GHB9_1108_MONOMER

65. MNXR1262_i
   H(+) + cobalt-precorrin-6A + NADPH <=> cobalt-precorrin-6B + NADP(+)  (intracellular)
   Genes: MetaCyc_GHB9_154_MONOMER

66. CoA:NADP+ oxidoreductase, EC 1.8.1.14
   H(+) + CoA-disulfide + NADPH <=> 2 CoA + NADP(+)  (intracellular)
   Genes: MetaCyc_GHB9_199_MONOMER

67. MNXR5632_i, EC 1.1.1.-, 1.1.1.42
   H(+) + oxalatosuccinate(3-) + NADPH <=> D-threo-isocitrate(3-) + NADP(+)  (intracellular)

68. MNXR444_i, EC 4.2.1.3
   H2O + cis-aconitate(3-) <=> D-threo-isocitrate(3-)  (intracellular)

69. MNXR3069_i, EC 1.1.1.42
   D-threo-isocitrate(3-) + NADP(+) <=> CO(2) + 2-oxoglutarate + NADPH  (intracellular)
   Genes: MetaCyc_GHB9_1334_MONOMER

70. MNXR61480_i, EC 1.2.7.3
   CO(2) + 2 reduced ferredoxin + succinyl-CoA <=> CoA + 2 oxidized ferredoxin + 2-oxoglutarate  (intracellular)
   Genes: MetaCyc_GHB9_149_MONOMER or MetaCyc_GHB9_150_MONOMER or MetaCyc_GHB9_757_MONOMER

71. MNXR57132_i, EC 1.2.7.4
   H(+) + CO(2) + reduced ferredoxin <=> oxidized ferredoxin + H2O + carbon monoxide  (intracellular)
   Genes: MetaCyc_GHB9_141_MONOMER

72. MNXR61462_i, EC 1.2.2.4
   2 H(+) + 2 ferrocytochrome b-561 + CO(2) <=> 2 ferricytochrome b-561 + H2O + carbon monoxide  (intracellular)
   Genes: MetaCyc_GHB9_142_MONOMER or MetaCyc_GHB9_774_MONOMER

73. aldehyde:ferredoxin oxidoreductase, EC 1.2.7.5
   3 H(+) + 2 reduced ferredoxin + fatty acid anion <=> 2 oxidized ferredoxin + H2O + aldehyde  (intracellular)
   Genes: MetaCyc_GHB9_1324_MONOMER

74. RCH2NH2:oxygen oxidoreductase(deaminating)(flavin-containing), EC 1.4.3.10, 1.4.3.12, 1.4.3.21, 1.4.3.22, 1.4.3.4, 1.4.3.5, 1.4.3.8
   H2O + dioxygen + an alkylamine <=> H(+) + NH4(+) + hydrogen peroxide + aldehyde  (intracellular)
   Genes: MetaCyc_GHB9_1271_MONOMER

75. MNXR20805_i
   4 H2O + 4-aminobenzoate <=> H(+) + NH4(+) + (-)-3-dehydroquinate  (intracellular)

76. MNXR24226_i
   H(+) + NH4(+) <=> NH4(+)  (intracellular)

77. MNXR37090_i, EC 6.3.1.14
   ADP + phosphate + diphthamide in eEF-2 <=> diphthine in eEF-2 + NH4(+) + ATP  (intracellular)

78. MNXR37222_i, EC 2.5.1.61
   4 H(+) + H2O + 4 porphobilinogen(1-) <=> 4 H(+) + 4 NH4(+) + hydroxymethylbilane  (intracellular)
   Genes: MetaCyc_GHB9_612_MONOMER

79. MNXR32575_i, EC 4.2.1.75
   H2O + uroporphyrinogen III(8-) <=> hydroxymethylbilane  (intracellular)
   Genes: MetaCyc_GHB9_1475_MONOMER

80. pyridoxal 5'-phosphate synthase (glutamine hydrolyzing), EC 4.3.3.6
   H(+) + pyridoxal 5'-phosphate + 4 H2O + phosphate <=> NH4(+) + D-glyceraldehyde 3-phosphate + D-ribose 5-phosphate  (intracellular)
   Genes: MetaCyc_GHB9_604_MONOMER

81. pyridoxal 5'-phosphate synthase (glutamine hydrolyzing), EC 4.3.3.6
   H(+) + pyridoxal 5'-phosphate + 3 H2O + L-glutamate + phosphate <=> L-glutamine zwitterion + D-glyceraldehyde 3-phosphate + D-ribose 5-phosphate  (intracellular)
   Genes: MetaCyc_GHB9_604_MONOMER

82. MNXR63001_i
   L-glutamate + N-acetylglutaminylglutamine amide <=> L-glutamine zwitterion + N-acetylglutaminylglutamine  (intracellular)
   Genes: MetaCyc_GHB9_1602_MONOMER

83. R07641, EC 6.3.4.16, 6.3.5.5
   2 H(+) + carbamoyl phosphate(2-) + 2 ADP + phosphate <=> NH4(+) + 2 ATP + bicarbonate  (intracellular)
   Genes: MetaCyc_GHB9_127_MONOMER or MetaCyc_GHB9_128_MONOMER or MetaCyc_GHB9_1609_MONOMER

84. MNXR6776_i, EC 4.1.1.31
   oxaloacetate + phosphate <=> bicarbonate + phosphoenolpyruvate  (intracellular)

85. MNXR21397_i, EC 6.3.1.-
   H(+) + diphosphate(3-) + N-acetylmuramoyl-L-alanyl-D-isoglutaminyl-N-(β-D-asparaginyl)-L-lysyl-D-alanyl-D-alanine-diphosphoundecaprenyl-N-acetylglucosamine + AMP <=> N-acetylmuramoyl-L-alanyl-D-isoglutaminyl-N-(β-D-asparatyl)-L-lysyl-D-alanyl-D-alanine-diphosphoundecaprenyl-N-acetylglucosamine + NH4(+) + ATP  (intracellular)
   Genes: MetaCyc_GHB9_53_MONOMER

86. S-Adenosyl-L-homocysteine aminohydrolase, EC 3.5.4.28
   H(+) + S-adenosyl-L-homocysteine + H2O <=> NH4(+) + S-inosyl-L-homocysteine zwitterion  (intracellular)
   Genes: MetaCyc_GHB9_574_MONOMER or MetaCyc_GHB9_970_MONOMER

87. MNXR55300_i, EC 3.5.4.-
   H(+) + H2O + 2,5-diamino-6-(5-phospho-D-ribitylamino)pyrimidin-4(3H)-one <=> 5-amino-6-(5-phospho-D-ribitylamino)uracil + NH4(+)  (intracellular)

88. MNXR1241_i
   H(+) + H2O + sulfoethylcysteine <=> H(+) + NH4(+) + pyruvate + coenzyme M  (intracellular)

89. Coenzyme B:coenzyme M:methanophenazine oxidoreductase, EC 1.8.98.1
   coenzyme M + Coenzyme B <=> CoM-S-S-CoB(4-)  (intracellular)
   Genes: hdrB or hdrC or METOK_RS00910 or METOK_RS04230

90. MNXR8196_i, EC 1.8.98.1
   methanophenazine + coenzyme M + coenzyme B(3-) <=> CoM-S-S-CoB(4-) + dihydromethanophenazine  (intracellular)
   Genes: MetaCyc_GHB9_31_MONOMER or MetaCyc_GHB9_32_MONOMER

91. hydrogen:2-(2,3-dihydropentaprenyloxy)phenazine oxidoreductase, EC 1.12.2.-, 1.12.98.3
   methanophenazine + H2 <=> dihydromethanophenazine  (intracellular)
   Genes: MetaCyc_GHB9_182_MONOMER

92. MNXR23058_i
   methanophenazine + a reduced cofactor F420 <=> dihydromethanophenazine + an oxidized factor F420  (intracellular)
   Genes: MetaCyc_GHB9_1096_MONOMER

93. MNXR20547_i, EC 1.5.99.11
   5-methyl-5,6,7,8-tetrahydromethanopterin + an oxidized factor F420 <=> a reduced cofactor F420 + 5,10-methylenetetrahydromethanopterin(3-)  (intracellular)
   Genes: MetaCyc_GHB9_201_MONOMER

94. MNXR19297_i, EC 1.5.99.9
   H(+) + an oxidized factor F420 + 5,10-methylenetetrahydromethanopterin(3-) <=> a reduced cofactor F420 + 5,10-(methanylylidene)tetrahydromethanopterin(2-)  (intracellular)
   Genes: MetaCyc_GHB9_688_MONOMER

95. MNXR3450_i, EC 2.8.4.1
   methyl-CoM(1-) + coenzyme B(3-) <=> CoM-S-S-CoB(4-) + methane  (intracellular)
   Genes: MetaCyc_GHB9_990_MONOMER or MetaCyc_GHB9_991_MONOMER or MetaCyc_GHB9_994_MONOMER

96. MNXR61902_i, EC 3.5.1.44
   H2O + a [protein]-L-glutamine <=> NH4(+) + peptidyl-glutamate  (intracellular)
   Genes: MetaCyc_GHB9_1462_MONOMER or MetaCyc_GHB9_1460_MONOMER

97. MNXR62022_i, EC 3.1.1.61
   methanol + peptidyl-glutamate <=> a protein-L-glutamate--O5-methyl-ester + H2O  (intracellular)
   Genes: MetaCyc_GHB9_1462_MONOMER

98. MNXR61903_i, EC 2.1.1.80
   S-adenosyl-L-methionine + peptidyl-glutamate <=> a protein-L-glutamate--O5-methyl-ester + S-adenosyl-L-homocysteine  (intracellular)
   Genes: MetaCyc_GHB9_1457_MONOMER

99. MNXR32316_i, EC 2.1.1.152
   H(+) + S-adenosyl-L-homocysteine + acetate + precorrin-6A <=> precorrin-5(8-) + S-adenosyl-L-methionine + H2O  (intracellular)

100. R02961, EC 2.1.1.72
   H(+) + DNA-6-Methyl-Amino-Purines + S-adenosyl-L-homocysteine <=> DNA-Adenines + S-adenosyl-L-methionine  (intracellular)
   Genes: MetaCyc_GHB9_1423_MONOMER

101. RXN-13824
   precorrin-6B + S-adenosyl-L-methionine <=> precorrin-7: C44H52N4O14 + S-adenosyl-L-homocysteine + CO(2) + 3 H(+)  (intracellular)
   Genes: MetaCyc_GHB9_1108_MONOMER

102. RXN-13826
   precorrin-7: C44H52N4O14 + S-adenosyl-L-methionine <=> precorrin-8X(7-) + S-adenosyl-L-homocysteine + 2 H(+)  (intracellular)

103. MNXR49698_i, EC 2.1.1.-
   S-adenosyl-L-homocysteine + a methylated methyl acceptor <=> S-adenosyl-L-methionine + a demethylated methyl acceptor  (intracellular)

104. MNXR37817_i, EC 2.1.1.133
   S-adenosyl-L-homocysteine + cobalt-precorrin-5A <=> S-adenosyl-L-methionine + cobalt-precorrin-4  (intracellular)
   Genes: MetaCyc_GHB9_693_MONOMER

105. MNXR37816_i, EC 2.1.1.131
   H(+) + S-adenosyl-L-methionine + cobalt-precorrin-3 <=> S-adenosyl-L-homocysteine + cobalt-precorrin-4  (intracellular)
   Genes: MetaCyc_GHB9_391_MONOMER

106. MNXR19361_i, EC 2.1.1.77
   H(+) + S-adenosyl-L-homocysteine + a protein L-β-isoaspartate α-methyl ester <=> S-adenosyl-L-methionine + a [protein]-L-β-isoaspartate  (intracellular)
   Genes: MetaCyc_GHB9_605_MONOMER

107. MNXR36765_i, EC 2.1.1.131
   2 H(+) + precorrin-4(8-) + S-adenosyl-L-homocysteine <=> S-adenosyl-L-methionine + precorrin-3B  (intracellular)
   Genes: MetaCyc_GHB9_391_MONOMER

108. MNXR49040_i, EC 2.8.1.6
   H(+) + biotin + 2 5'-deoxyadenosine + 2 L-methionine zwitterion + an unsulfurated sulfur acceptor <=> dethiobiotin(1-) + 2 S-adenosyl-L-methionine + S-sulfanyl-[acceptor]  (intracellular)
   Genes: MetaCyc_GHB9_267_MONOMER

109. MNXR37815_i, EC 2.1.1.151
   H(+) + S-adenosyl-L-homocysteine + cobalt-precorrin-3 <=> S-adenosyl-L-methionine + cobalt-precorrin-2  (intracellular)
   Genes: MetaCyc_GHB9_258_MONOMER

110. MNXR5286_i, EC 2.1.1.107
   H(+) + 2 S-adenosyl-L-homocysteine + precorrin-2(7-) <=> 2 S-adenosyl-L-methionine + uroporphyrinogen III(8-)  (intracellular)
   Genes: MetaCyc_GHB9_1321_MONOMER

111. MNXR24277_i
   S-adenosyl-L-homocysteine + a methylated ribosomal protein L11 <=> S-adenosyl-L-methionine + a non-methylated ribosomal protein L11  (intracellular)
   Genes: MetaCyc_GHB9_1181_MONOMER or MetaCyc_GHB9_1538_MONOMER

112. MNXR63219_i
   H(+) + a 2(R)-hydroperoxy fatty acid <=> CO(2) + H2O + fatty aldehyde  (intracellular)

113. MNXR37414_i, EC 2.3.1.47
   H(+) + a pimelyl-[acp] + L-alanine zwitterion <=> 8-amino-7-oxononanoic acid zwitterion + CO(2) + holo-[acyl-carrier protein]  (intracellular)
   Genes: MetaCyc_GHB9_1594_MONOMER

114. MNXR55114_i, EC 2.4.2.-
   H(+) + 5-phosphoribosyl diphosphate + 4-aminobenzoate <=> diphosphate(3-) + CO(2) + 4-(β-D-ribofuranosyl)aminobenzene-5'-phosphate  (intracellular)
   Genes: MetaCyc_GHB9_1165_MONOMER

115. MNXR55232_i
   2-Amino-4-hydroxy-6-hydroxymethyl-7,8-dihydropteridine diphosphate + 4-(β-D-ribofuranosyl)aminobenzene-5'-phosphate <=> 2 H(+) + diphosphate(3-) + 7,8-H2pterin-6-yl-methyl-4-(β-D-ribofuranosyl)aminobenzene 5'-phosphate  (intracellular)
   Genes: MetaCyc_GHB9_332_MONOMER

116. MNXR20786_i
   2 H(+) + 7,8-H2pterin-6-yl-methyl-4-(β-D-ribofuranosyl)aminobenzene 5'-phosphate <=> 7,8-H2pterin-6-ylmethyl-l-(4-aminophenyl)-1-deoxy-D-ribitol 5'-phosphate  (intracellular)

117. MNXR20787_i
   7,8-H2pterin-6-ylmethyl-l-(4-aminophenyl)-1-deoxy-D-ribitol 5'-phosphate + H2O <=> 7,8-H2pterin-6-ylmethyl-l-(4-aminophenyl)-1-deoxy-D-ribitol + phosphate  (intracellular)

118. MNXR62123_i, EC 2.4.2.-
   7,8-H2pterin-6-ylmethyl-l-(4-aminophenyl)-1-deoxy-D-ribitol + 5-phosphoribosyl diphosphate <=> 7,8-H2pterin-6-ylmethyl-l-(4-aminophenyl)-1-deoxy-5-[1-α -D- ribofuranosyl 5-phosphate]-D-ribitol + diphosphate(3-)  (intracellular)

119. MNXR20777_i, EC 6.5.1.4
   diphosphate(3-) + Cyclic-Phosphate-Terminated-RNAs + AMP <=> 3-Prime-Phosphate-Terminated-RNAs + ATP  (intracellular)
   Genes: MetaCyc_GHB9_1625_MONOMER

120. MNXR63860_i, EC 2.7.7.77
   H(+) + MoO2-molybdopterin cofactor + GTP <=> diphosphate(3-) + Mo(VI)-molybdopterin guanine dinucleotide  (intracellular)
   Genes: MetaCyc_GHB9_1107_MONOMER or MetaCyc_GHB9_1547_MONOMER

121. MNXR62201_i, EC 6.1.1.27
   2 H(+) + ATP + O-phospho-L-serine + tRNA(Cys) <=> diphosphate(3-) + O-phospho-L-seryl-tRNACys + AMP  (intracellular)
   Genes: MetaCyc_GHB9_1018_MONOMER

122. MNXR62202_i, EC 2.5.1.73
   H(+) + phosphate + L-cysteinyl-tRNA(Cys) <=> O-phospho-L-seryl-tRNACys + hydrogen sulfide  (intracellular)
   Genes: MetaCyc_GHB9_265_MONOMER

123. MNXR62135_i, EC 2.9.1.2
   selenophosphate + O-phospho-L-seryl-tRNA(Sec) <=> diphosphate(3-) + H2O + L-selenocysteinyl-tRNA(Sec)  (intracellular)
   Genes: MetaCyc_GHB9_1407_MONOMER

124. MNXR63932_i, EC 2.7.7.41
   H(+) + a 1,2-diacylglycerol-3-phosphate + CTP(3-) <=> diphosphate(3-) + a CDP-2,3,4-saturated-diacylglycerol  (intracellular)
   Genes: MetaCyc_GHB9_1379_MONOMER

125. MNXR61937_i, EC 6.5.1.1
   diphosphate(3-) + AMP + deoxyribonucleotide <=> deoxyribonucleotide + ATP + (deoxynucleotides)(m)  (intracellular)
   Genes: MetaCyc_GHB9_1317_MONOMER

126. diphosphate phosphohydrolase, EC 3.6.1.1
   H(+) + 2 phosphate <=> diphosphate(3-) + H2O  (intracellular)
   Genes: MetaCyc_GHB9_1267_MONOMER

127. MNXR14612_i, EC 2.7.7.48, 2.7.7.6
   diphosphate(3-) + RNA <=> RNA + ribonucleoside triphosphate  (intracellular)
   Genes: MetaCyc_GHB9_19_MONOMER or MetaCyc_GHB9_226_MONOMER or MetaCyc_GHB9_273_MONOMER or MetaCyc_GHB9_494_MONOMER or MetaCyc_GHB9_495_MONOMER or MetaCyc_GHB9_496_MONOMER or MetaCyc_GHB9_1008_MONOMER or MetaCyc_GHB9_1038_MONOMER or MetaCyc_GHB9_1040_MONOMER or MetaCyc_GHB9_145_MONOMER or MetaCyc_GHB9_227_MONOMER or MetaCyc_GHB9_1044_MONOMER or MetaCyc_GHB9_493_MONOMER

128. MNXR61660_i, EC 3.1.27.1, 3.1.27.5
   RNA + H2O <=> a 3' phosphooligonucleotide + nucleoside 3'-phosphate  (intracellular)
   Genes: MetaCyc_GHB9_434_MONOMER